# Cardiolipin Biosynthesis CL(16:0/a-17:0/18:2(9Z,11Z)/i-21:0) (SMP0282679)

Organism: Mus musculus
Category: Metabolite Pathway / Metabolic

## Summary
Cardiolipin (CL) is an important component of the inner mitochondrial membrane where it constitutes about 20% of the total lipid composition. It is essential for the optimal function of numerous enzymes that are involved in mitochondrial energy metabolism (Wikipedia). Cardiolipin biosynthesis occurs mainly in the mitochondria, but there also exists an alternative synthesis route for CDP-diacylglycerol that takes place in the endoplasmic reticulum. This second route may supplement this pathway. All membrane-localized enzymes are coloured dark green in the image. First, dihydroxyacetone phosphate (or glycerone phosphate) from glycolysis is used by the cytosolic enzyme glycerol-3-phosphate dehydrogenase [NAD(+)] to synthesize sn-glycerol 3-phosphate. Second, the mitochondrial outer membrane enzyme glycerol-3-phosphate acyltransferase esterifies an acyl-group to the sn-1 position of sn-glycerol 3-phosphate to form 1-acyl-sn-glycerol 3-phosphate (lysophosphatidic acid or LPA). Third, the enzyme 1-acyl-sn-glycerol-3-phosphate acyltransferase converts LPA into phosphatidic acid (PA or 1,2-diacyl-sn-glycerol 3-phosphate) by esterifying an acyl-group to the sn-2 position of the glycerol backbone. PA is then transferred to the inner mitochondrial membrane to continue cardiolipin synthesis. Fourth, magnesium-dependent phosphatidate cytidylyltransferase catalyzes the conversion of PA into CDP-diacylglycerol. Fifth, CDP-diacylglycerol--glycerol-3-phosphate 3-phosphatidyltransferase synthesizes phosphatidylglycerophosphate (PGP). Sixth, phosphatidylglycerophosphatase and protein-tyrosine phosphatase dephosphorylates PGP to form phosphatidylglycerol (PG). Last, cardiolipin synthase catalyzes the synthesis of cardiolipin by transferring a phosphatidyl group from a second CDP-diacylglycerol to PG. It requires a divalent metal cation cofactor.

## Reactions among these elements
1. Dihydroxyacetone phosphate + NADH => Glycerol 3-phosphate + NAD; catalyst: Glycerol-3-phosphate dehydrogenase [NAD(+)], cytoplasmic (Gpd1)

## Proteins
Glycerol-3-phosphate dehydrogenase [NAD(+)], cytoplasmic (Gpd1, P13707); Glycerol-3-phosphate dehydrogenase [NAD(+)], cytoplasmic (Gpd1, Q5DTS5); 1-Acyl-sn-glycerol-3-phosphate acyltransferase epsilon (Agpat5, Q9D1E8); 1-acyl-sn-glycerol-3-phosphate acyltransferase epsilon (Agpat5, Q8CGN6); Phosphatidate cytidylyltransferase 2 (Cds2, Q99L43); Phosphatidate cytidylyltransferase 2 (Cds2, Q6NSU1); CDP-diacylglycerol--glycerol-3-phosphate 3-phosphatidyltransferase, mitochondrial (Pgs1, Q8BHF7); CDP-diacylglycerol--glycerol-3-phosphate 3-phosphatidyltransferase, mitochondrial (Pgs1, Q8R4R7); Phosphatidylglycerophosphatase and protein-tyrosine phosphatase 1 (Ptpmt1, Q66GT5); Phosphatidylglycerophosphatase and protein-tyrosine phosphatase 1 (Ptpmt1, Q9D622); Glycerol-3-phosphate acyltransferase; Cardiolipin synthase

## Genes in the diagram
Gpam, Crls1

## Metabolites
Anteisoheptadecanoyl-CoA; CDP-DG(18:2(9Z,11Z)/i-21:0); Coenzyme A; Cytidine monophosphate; Cytidine triphosphate; Dihydroxyacetone phosphate; Glycerol 3-phosphate; Hydrogen Ion; LysoPA(16:0/0:0); NAD; NADH; PG(16:0/16:0); Phosphate; Pyrophosphate; Water

## References
PMID 3027100, PMID 3755721, PMID 3015943, PMID 1721057, PMID 16682971, PMID 16141072